One subsystem of 1283.980 (emmamglass/PATHGENN), a genome-scale metabolic model of Staphylococcus haemolyticus: 14 reactions and 10 genes.
The model file names no subsystems; reactions are grouped by the subsystem or pathway that their identifiers have in BiGG, VMH, KEGG or MetaCyc, so a group may be only a fragment of its pathway.
Identifiers like mtho:MOTHE_c13140 are KEGG genes, often of other species, which seem to stand in for this genome's matching genes.

1. (E)-4-hydroxy-3-methylbut-2-en-1-yl diphosphate reductase, EC 1.17.1.2
   1-Hydroxy-2-methyl-2-butenyl 4-diphosphate + NADH + H+ => H2O + NAD + DMAPP  (cytosol)
   Genes: mtho:MOTHE_c13140

2. Isopentenylpyrophosphate Isomerase, EC 5.3.3.2
   Isopentenyldiphosphate <=> DMAPP  (cytosol)
   Genes: shh:ShL2_00612

3. (2E,6E)-farnesyl diphosphate synthetase, EC 2.5.1.1
   Isopentenyldiphosphate + DMAPP => PPi + H+ + Geranyldiphosphate  (cytosol)
   Genes: sha:SH1394

4. (2E,6E)-farnesyl diphosphate synthase, EC 2.5.1.10
   Geranyldiphosphate + Isopentenyldiphosphate => PPi + H+ + Farnesyldiphosphate  (cytosol)
   Genes: sha:SH1394

5. Trans,Trans-Farnesyl-Diphosphate:Isopentenyl-Diphosphate Farnesyltranstransferase, EC 2.5.1.29
   Isopentenyldiphosphate + Farnesyldiphosphate => Geranylgeranyl diphosphate + PPi + H+  (cytosol)
   Genes: sha:SH1394

6. Heppp Synthase, EC 2.5.1.30
   4 Isopentenyldiphosphate + Farnesyldiphosphate => all-trans-Heptaprenyl diphosphate + 4 PPi + 4 H+  (cytosol)
   Genes: sha:SH1444

7. Hexaprenyl-Diphosphate Synthase [(2E,6E)-Farnesyl-Diphosphate Specific], EC 2.5.1.83
   3 Isopentenyldiphosphate + Farnesyldiphosphate => all-trans-Hexaprenyl diphosphate + 3 PPi + 3 H+  (cytosol)
   Genes: ag:BAA25266

8. (E)-4-hydroxy-3-methylbut-2-en-1-yl diphosphate reductase, EC 1.17.1.2
   NADPH + H+ + 1-Hydroxy-2-methyl-2-butenyl 4-diphosphate => H2O + NADP + Isopentenyldiphosphate  (cytosol)
   Genes: mtho:MOTHE_c13140

9. Di-Trans,Poly-Cis-Decaprenyl-Diphosphate:Isopentenyl-Diphosphate, EC 2.5.1.31
   7 Isopentenyldiphosphate + trans,trans,cis-Geranylgeranyl diphosphate => 7 PPi + Bactoprenyl diphosphate + 7 H+  (cytosol)
   Genes: sha:SH1654

10. Cdp-Me Kinase, EC 2.7.1.148
   4--cytidine5-diphospho-2-C-methyl-D-erythritol + ATP <=> 2-phospho-4--cytidine5-diphospho-2-C-methyl-D-erythritol + ADP + H+  (cytosol)
   Genes: sha:SH2516

11. Hydroxymethylglutaryl-Coa Reductase, EC 1.1.1.88
   Mevalonic acid + 2 NAD + CoA <=> 2 NADH + 2 H+ + HMG-CoA  (cytosol)
   Genes: sha:SH0511

12. ATP:(R)-mevalonate 5-phosphotransferase, EC 2.7.1.36
   ATP + Mevalonic acid => 5-phosphomevalonate + ADP + H+  (cytosol)

13. Atp:(R)-5-Phosphomevalonate Phosphotransferase, EC 2.7.4.2
   5-phosphomevalonate + ATP + H+ <=> ADP + 5-diphosphomevalonate  (cytosol)
   Genes: sha:SH2400

14. Atp:(R)-5-Diphosphomevalonate Carboxy-Lyase (Adding Atp; Isopentenyl-Diphosphate-Forming), EC 4.1.1.33
   5-diphosphomevalonate + ATP => Isopentenyldiphosphate + ADP + Phosphate + CO2  (cytosol)
   Genes: shh:ShL2_02196

Genes: sha:SH1654, shh:ShL2_00612, shh:ShL2_02196, sha:SH2400, sha:SH1394, sha:SH1444, mtho:MOTHE_c13140, ag:BAA25266, sha:SH2516, sha:SH0511

Subsystem: Terpenoid backbone biosynthesis